KBase model GCF_000011965.2: Naphthalene degradation
Organism: Ruegeria pomeroyi DSS-3
3 reactions and 2 genes.
The model file names no subsystems; reactions are grouped by the subsystem or pathway that their identifiers have in BiGG, VMH, KEGG or MetaCyc, so a group may be only a fragment of its pathway.

reaction | equation | compartment | EC | gene rule | PMID
rxn04724_c0: salicylate,NADH:oxygen oxidoreductase (1-hydroxylating,decarboxylating) | NADH + O2 + 2 H+ + 3-Methylsalicylate -> H2O + NAD + CO2 + 3-Methylcatechol | cytosol | 1.14.13.1 | SPO_RS15975 and SPO_RS12745 | -
rxn04748_c0: salicylate,NADH:oxygen oxidoreductase (1-hydroxylating,decarboxylating) | NADH + O2 + 2 H+ + m-Cresotic acid -> H2O + NAD + CO2 + 4-Methylcatechol | cytosol | 1.14.13.1 | SPO_RS15975 and SPO_RS12745 | -
rxn04745_c0: salicylate,NADH:oxygen oxidoreductase (1-hydroxylating,decarboxylating) | NADH + O2 + 2 H+ + 4-Hydroxymethylsalicylate -> H2O + NAD + CO2 + 4-Hydroxymethylcatechol | cytosol | 1.14.13.1 | SPO_RS15975 and SPO_RS12745 | -